Pentose phosphate pathway in an organism or community that the file does not name
Subsystem of allOutput (diCenzo-GC/S_meliloti_pSymA_swapping), a genome-scale metabolic model of an organism or community that the file does not name. It holds 21 reactions and 35 genes.
The model file names no subsystems; reactions are grouped by the subsystem or pathway that their identifiers have in BiGG, VMH, KEGG or MetaCyc, so a group may be only a fragment of its pathway.

- ATP + D-Ribose <-> ADP + ribose-5-phosphate in the cytosol. ATP:D-ribose 5-phosphotransferase (EC 2.7.1.15), encoded by Annotated_BL225C.CDS.7198.
- ATP + ribose-5-phosphate <-> AMP + PRPP in the cytosol. ATP:D-ribose-5-phosphate pyrophosphotransferase (EC 2.7.6.1), encoded by Annotated_BL225C.CDS.9307.
- ribose-5-phosphate <-> D-Ribulose5-phosphate in the cytosol. D-Ribose-5-phosphate ketol-isomerase (EC 5.3.1.6), encoded by (Annotated_BL225C.CDS.9181 or Annotated_BL225C.CDS.13014) or Annotated_BL225C.CDS.8741.
- D-Ribulose5-phosphate <-> D-Xylulose5-phosphate in the cytosol. D-Ribulose-5-phosphate 3-epimerase (EC 5.1.3.1), encoded by Annotated_BL225C.CDS.8642 or Annotated_BL225C.CDS.13184.
- H+ + Phosphate + D-Xylulose5-phosphate -> H2O + Glyceraldehyde3-phosphate + Acetylphosphate in the cytosol. D-Xylulose 5-phosphate D-glyceraldehyde-3-phosphate-lyase (EC 4.1.2.22, 4.1.2.9), encoded by (Annotated_BL225C.CDS.10348) or (Annotated_BL225C.CDS.11287).
- deoxyribose-5-phosphate <-> Glyceraldehyde3-phosphate + Acetaldehyde in the cytosol. 2-Deoxy-D-ribose-5-phosphate acetaldehyde-lyase (EC 4.1.2.4), encoded by Annotated_BL225C.CDS.9520 or Annotated_BL225C.CDS.12588.
- Glyceraldehyde3-phosphate + Sedoheptulose7-phosphate <-> ribose-5-phosphate + D-Xylulose5-phosphate in the cytosol. Sedoheptulose-7-phosphate:D-glyceraldehyde-3-phosphate (EC 2.2.1.1), encoded by (Annotated_BL225C.CDS.9727 or Annotated_BL225C.CDS.13179 or Annotated_BL225C.CDS.9530) or Annotated_BL225C.CDS.8584 or Annotated_BL225C.CDS.8585.
- Ribose 1-phosphate <-> ribose-5-phosphate in the cytosol. D-Ribose 1,5-phosphomutase (EC 5.4.2.2, 5.4.2.7), encoded by Annotated_BL225C.CDS.10378.
- Glyceraldehyde3-phosphate + Sedoheptulose7-phosphate <-> D-fructose-6-phosphate + D-Erythrose4-phosphate in the cytosol. Sedoheptulose-7-phosphate:D-glyceraldehyde-3-phosphate (EC 2.2.1.2), encoded by Annotated_BL225C.CDS.10001.
- 2-Keto-3-deoxy-6-phosphogluconate <-> Pyruvate + Glyceraldehyde3-phosphate in the cytosol. 2-dehydro-3-deoxy-D-gluconate-6-phosphate (EC 4.1.2.-, 4.1.2.14), encoded by Annotated_BL225C.CDS.9515 or Annotated_BL225C.CDS.9846.
- H2O + Gluconolactone -> H+ + GLCN in the cytosol. D-Glucono-1,5-lactone lactonohydrolase (EC 3.1.1.17), encoded by Annotated_BL225C.CDS.11041 or Annotated_BL225C.CDS.12938.
- GLCN -> H2O + 2-keto-3-deoxygluconate in the cytosol. D-gluconate hydro-lyase (EC 4.2.1.140, 4.2.1.39), encoded by Annotated_BL225C.CDS.10965 or Annotated_BL225C.CDS.12886.
- ATP + 2-keto-3-deoxygluconate <-> ADP + 2-Keto-3-deoxy-6-phosphogluconate in the cytosol. ATP:2-dehydro-3-deoxy-D-gluconate 6-phosphotransferase (EC 2.7.1.178, 2.7.1.45), encoded by Annotated_BL225C.CDS.9365.
- ATP + GLCN <-> ADP + 6-Phospho-D-gluconate in the cytosol. ATP:D-Gluconate 6-phosphotransferase (EC 2.7.1.12), encoded by Annotated_BL225C.CDS.12689 or Annotated_BL225C.CDS.12464.
- NADP + 6-Phospho-D-gluconate -> NADPH + CO2 + D-Ribulose5-phosphate in the cytosol. 6-Phospho-D-gluconate:NADP+ 2-oxidoreductase (decarboxylating) (EC 1.1.1.351, 1.1.1.44), encoded by Annotated_BL225C.CDS.8877.
- 6-Phospho-D-gluconate -> H2O + 2-Keto-3-deoxy-6-phosphogluconate in the cytosol. 6-Phospho-D-gluconate hydro-lyase (EC 4.2.1.12), encoded by Annotated_BL225C.CDS.7454 or Annotated_BL225C.CDS.11065.
- FAD + GLCN <-> FADH2 + 2-Dehydro-D-gluconate in the cytosol. D-Gluconate:(acceptor) 2-oxidoreductase (EC 1.1.99.3), encoded by Annotated_BL225C.CDS.11401 or Annotated_BL225C.CDS.11402.
- NADP + beta-D-Glucose 6-phosphate <-> NADPH + H+ + 6-phospho-D-glucono-1-5-lactone in the cytosol. beta-D-Glucose-6-phosphate:NADP+ 1-oxoreductase (EC 1.1.1.49), encoded by Annotated_BL225C.CDS.7456.
- H2O + 6-phospho-D-glucono-1-5-lactone -> H+ + 6-Phospho-D-gluconate in the cytosol. 6-Phospho-D-glucono-1,5-lactone lactonohydrolase (EC 3.1.1.31), encoded by Annotated_BL225C.CDS.7455.
- deoxyribose-1-phosphate <-> deoxyribose-5-phosphate in the cytosol. 2-Deoxy-D-ribose 1-phosphate 1,5-phosphomutase (EC 5.4.2.7), encoded by Annotated_BL225C.CDS.10378.
- ADP + deoxyribose-5-phosphate <-> ATP + Thyminose in the cytosol. Deoxyribokinase (EC 2.7.1.15), encoded by Annotated_BL225C.CDS.10373.

Genes: Annotated_BL225C.CDS.9307, Annotated_BL225C.CDS.7198, Annotated_BL225C.CDS.9181, Annotated_BL225C.CDS.13014, Annotated_BL225C.CDS.8741, Annotated_BL225C.CDS.10378, Annotated_BL225C.CDS.9520, Annotated_BL225C.CDS.12588, Annotated_BL225C.CDS.11041, Annotated_BL225C.CDS.12938, Annotated_BL225C.CDS.8877, Annotated_BL225C.CDS.8642, Annotated_BL225C.CDS.13184, Annotated_BL225C.CDS.10965, Annotated_BL225C.CDS.12886, Annotated_BL225C.CDS.9365, Annotated_BL225C.CDS.10348, Annotated_BL225C.CDS.11287, Annotated_BL225C.CDS.9727, Annotated_BL225C.CDS.13179, Annotated_BL225C.CDS.9530, Annotated_BL225C.CDS.8584, Annotated_BL225C.CDS.8585, Annotated_BL225C.CDS.12689, Annotated_BL225C.CDS.12464, Annotated_BL225C.CDS.10001, Annotated_BL225C.CDS.7455, Annotated_BL225C.CDS.7454, Annotated_BL225C.CDS.11065, Annotated_BL225C.CDS.7456, Annotated_BL225C.CDS.10373, Annotated_BL225C.CDS.9515, Annotated_BL225C.CDS.9846, Annotated_BL225C.CDS.11401, Annotated_BL225C.CDS.11402